Transport, Outer Membrane in an organism or community that the file does not name
Subsystem of SRR9222231.asm1 (Gibbons-Lab/2021_microbiome_course_data), a genome-scale metabolic model of an organism or community that the file does not name. It holds 33 reactions.
The model file names no subsystems; reactions are grouped by the subsystem or pathway that their identifiers have in BiGG, VMH, KEGG or MetaCyc, so a group may be only a fragment of its pathway.

1. 1,4-alpha-D-glucan transport via diffusion (extracellular to periplasm) irreversible, EC 2.4.1.161
   1,4-alpha-D-glucan [extracellular space] → 1,4-alpha-D-glucan [periplasm]

2. 2 5 diketo D gluconate transport via diffusion  extracellular to periplasm
   2,5-diketo-D-gluconate [extracellular space] ⇌ 2,5-diketo-D-gluconate [periplasm]

3. P-aminobenzoyl glutamate transport via diffusion (extracellular to periplasm)
   4-aminobenzoyl-glutamate [extracellular space] ⇌ 4-aminobenzoyl-glutamate [periplasm]

4. Ai2 transport, outer membrane
   (2R,4S)-2-methyl-2,3,3,4-tetrahydroxytetrahydrofuran [extracellular space] ⇌ (2R,4S)-2-methyl-2,3,3,4-tetrahydroxytetrahydrofuran [periplasm]

5. L Alaninylhistidine transport via diffusion  extracellular to periplasm
   L alaninylhistidine [extracellular space] ⇌ L alaninylhistidine [periplasm]

6. L Alaninylleucine transport via diffusion  extracellular to periplasm
   L alaninylleucine [extracellular space] ⇌ L alaninylleucine [periplasm]

7. L Alaninylthreonine transport via diffusion  extracellular to periplasm
   L alaninylthreonine [extracellular space] ⇌ L alaninylthreonine [periplasm]

8. L Alaninyltryptophan transport via diffusion  extracellular to periplasm
   L alaninyltryptophan [extracellular space] ⇌ L alaninyltryptophan [periplasm]

9. Benzoate transport via diffusion (extracellular to periplasm)
   Benzoate [extracellular space] ⇌ Benzoate [periplasm]

10. L Carnosine transport via diffusion  extracellular to periplasm
   L-Carnosine [extracellular space] ⇌ L-Carnosine [periplasm]

11. Co transport via diffusion (extracellular to periplasm)
   Carbon monoxide [extracellular space] ⇌ Carbon monoxide [periplasm]
   Genes: none (spontaneous)

12. Creatine transport via diffusion  extracellular to periplasm
   Creatine cytosol [extracellular space] ⇌ Creatine cytosol [periplasm]

13. FAD transport, outer membrane
   FAD [periplasm] ⇌ FAD [extracellular space]

14. Ferric-dicitrate transport via ton system (extracellular)
   Fe(III)dicitrate [extracellular space] + H+ [periplasm] → Fe(III)dicitrate [periplasm] + H+ [cytosol]

15. Fe-enterobactin transport via ton system (extracellular)
   Fe-enterobactin [extracellular space] + H+ [periplasm] → Fe-enterobactin [periplasm] + H+ [cytosol]

16. FMN transport, outer membrane
   FMN C17H19N4O9P [periplasm] ⇌ FMN C17H19N4O9P [extracellular space]

17. L Glycinylglutamine transport via diffusion  extracellular to periplasm
   L glycinylglutamine [extracellular space] ⇌ L glycinylglutamine [periplasm]

18. L Histidinylglycine transport via diffusion  extracellular to periplasm
   L glycinylglutamate [extracellular space] ⇌ L glycinylglutamate [periplasm]

19. L Glycinylglycine transport via diffusion  extracellular to periplasm
   Glycylglycine [extracellular space] ⇌ Glycylglycine [periplasm]

20. L Glycinylmethionine transport via diffusion  extracellular to periplasm
   L Glycinylmethionine [extracellular space] ⇌ L Glycinylmethionine [periplasm]

21. L GlyPhe transport via diffusion  extracellular to periplasm
   Glycylphenylalanine [extracellular space] ⇌ Glycylphenylalanine [periplasm]

22. L Glycinylserine transport via diffusion  extracellular to periplasm
   L glycinylserine [extracellular space] ⇌ L glycinylserine [periplasm]

23. Bicarbonate transport via diffusion (extracellular to periplasm)
   Bicarbonate [extracellular space] ⇌ Bicarbonate [periplasm]

24. L Histidinylglycine transport via diffusion  extracellular to periplasm
   L histidinylglycine [extracellular space] ⇌ L histidinylglycine [periplasm]

25. L Histidinylhistidine transport via diffusion  extracellular to periplasm
   L histidinylhistidine [extracellular space] ⇌ L histidinylhistidine [periplasm]

26. Indole 3 acetate transport  exterior
   Indole 3 acetate [periplasm] ⇌ Indole 3 acetate [extracellular space]

27. Leucylleucine transport via diffusion  extracellular to periplasm
   Leucylleucine [extracellular space] ⇌ Leucylleucine [periplasm]

28. MaltoseMaltotriose transport via diffusion (extracellular to periplasm) irreversible
   Maltose [extracellular space] → Maltose [periplasm]

29. Cytosine transport in via diffusion
   5-Methylcytosine [extracellular space] ⇌ 5-Methylcytosine [periplasm]

30. Nitrogen exchange, diffusion (extra-organism to periplasm)
   Nitrogen [extracellular space] ⇌ Nitrogen [periplasm]

31. Salmochelin S4 Fe III transport via ton system extracellular
   H+ [periplasm] + Salmochelin-S4-Fe-III [extracellular space] → H+ [cytosol] + Salmochelin-S4-Fe-III [periplasm]

32. Trinitrotoluene transport via diffusion  extracellular to periplasm  irreversible
   2 4 6 Trinitrotoluene [extracellular space] → 2 4 6 Trinitrotoluene [periplasm]

33. Uridine transport via diffusion (extracellular to periplasm)
   Uridine [extracellular space] ⇌ Uridine [periplasm]